Alanine and aspartate metabolism in Klebsiella pneumoniae 500 1420
Subsystem of AGORA2 Klebsiella pneumoniae 500 1420, a genome-scale metabolic model of Klebsiella pneumoniae 500 1420, version 2.01. It holds 14 reactions and 30 genes.
Reactions are grouped by the subsystem they have in other AGORA2 strains.

- L-alanine + glyoxylate => Glycine + Pyruvate in the cytoplasm. Alanine glyoxylate aminotransferase (irreversible) (EC 2.6.1.44), encoded by J052_RS12535 and J052_RS12535.
- L-alanine <=> D-alanine in the cytoplasm. Alanine Racemase (EC 5.1.1.1), encoded by J052_RS25035 or WP_002910887.1 or J052_RS09665 or WP_002884943.1 or WP_002915992.1.
- 2 D-alanine + ATP => ADP + D-Alanyl-D-alanine + H+ + phosphate in the cytoplasm. D-alanine--D-alanine ligase (EC 6.3.2.4), no gene assigned.
- D-alanine + FAD + H2O => FADH2 + Ammonium + Pyruvate in the cytoplasm. D-Amino acid dehydrogenase (EC 1.4.99.1), encoded by J052_RS09660 or WP_002910888.1 or J052_RS10400.
- N-acetyl-L-aspartate(2-) + H2O => Acetate + L-aspartate in the cytoplasm. N-Acetyl-L-Aspartate Amidohydrolase (EC 3.5.1.15), encoded by WP_002898927.1 or J052_RS15535.
- L-aspartate + ATP + L-citrulline => AMP + N(omega)-(L-Arginino)succinate + H+ + Diphosphate in the cytoplasm. Argininosuccinate Synthase (EC 6.3.4.5), encoded by J052_RS02810 or WP_004144895.1.
- N(omega)-(L-Arginino)succinate <=> L-arginine + Fumarate in the cytoplasm. Argininosuccinate Lyase (EC 4.3.2.1), encoded by J052_RS26045 or WP_004146283.1.
- L-aspartate + ATP + L-glutamine + H2O => AMP + L-asparagine + L-glutamate + H+ + Diphosphate in the cytoplasm. Asparagine Synthase (Glutamine-Hydrolysing) (EC 6.3.5.4), encoded by J052_RS18605.
- L-aspartate + ATP + Ammonium <=> ADP + L-asparagine + H+ + phosphate in the cytoplasm. L Aspartate ammonia ligase ADP forming, encoded by J052_RS03700.
- L-asparagine + H+ + Hydroxylamine <=> L-Aspartylhydroxamate + Ammonium in the cytoplasm. L-Asparagine:hydroxylamine gamma-aspartyltransferase, encoded by WP_004198770.1 or WP_002894943.1.
- L-asparagine + H2O => L-aspartate + Ammonium in the cytoplasm. L-Asparagine Amidohydrolase / Cyanoamino Acid Metabolism / Nitrogen Metabolism Ec:3.5.1.1 Ec:3.5.1.38, encoded by WP_004151709.1 or J052_RS15775 or WP_004150784.1.
- L-aspartate + ATP + Ammonium => AMP + L-asparagine + H+ + Diphosphate in the cytoplasm. asparagine synthetase (EC 6.3.1.1), encoded by J052_RS26560.
- L-aspartate => Fumarate + Ammonium in the cytoplasm. L-aspartase (EC 4.3.1.1), encoded by J052_RS24525 or WP_002885424.1.
- 2-Oxoglutarate + L-aspartate <=> L-glutamate + Oxaloacetate in the cytoplasm. Aspartate Transaminase (EC 2.6.1.1), encoded by J052_RS14330 or J052_RS19270 or J052_RS20395 or J052_RS19265 or J052_RS17025.

Genes: J052_RS12535, J052_RS25035, WP_002910887.1, J052_RS09665, WP_002884943.1, WP_002915992.1, J052_RS26045, WP_004146283.1, J052_RS02810, WP_004144895.1, J052_RS18605, J052_RS26560, J052_RS03700, J052_RS24525, WP_002885424.1, J052_RS14330, J052_RS19270, J052_RS20395, J052_RS19265, J052_RS17025, J052_RS09660, WP_002910888.1, J052_RS10400, WP_004198770.1, WP_002894943.1, WP_002898927.1, J052_RS15535, WP_004151709.1, J052_RS15775, WP_004150784.1